Vitamin B6 metabolism in Candidatus Gastranaerophilales sp2 (metagenomic species pangenome msp_0838)
Subsystem of Gut microbiome atlas model msp_0838, a genome-scale metabolic model of Candidatus Gastranaerophilales sp2 (metagenomic species pangenome msp_0838). It holds 5 reactions.
The model file names no subsystems; reactions are grouped by the subsystem or pathway that their identifiers have in BiGG, VMH, KEGG or MetaCyc, so a group may be only a fragment of its pathway.

1. O-Phospho-4-hydroxy-L-threonine phospho-lyase (adding water), EC 4.2.3.1
   H2O + 4-(Phosphonooxy)-threonine → Phosphate + H+ + 4-Hydroxy-L-threonine  (cytosol)

2. NAD-dependent threonine 4-phosphate dehydrogenase, EC 1.1.1.262
   NAD + 4-(Phosphonooxy)-threonine ⇌ NADH + H+ + 2-Amino-3-oxo-4-phosphonooxybutyrate  (cytosol)

3. rxn05116
   H+ + 2-Amino-3-oxo-4-phosphonooxybutyrate → CO2 + 3-Amino-2-oxopropyl phosphate  (cytosol)

4. pyridoxine 5'-phosphate synthase, EC 2.6.99.2
   1-deoxy-D-xylulose5-phosphate + 3-Amino-2-oxopropyl phosphate → 2 H2O + Phosphate + 2 H+ + Pyridoxine phosphate  (cytosol)

5. rxn05144
   L-Glutamine + Glyceraldehyde3-phosphate + D-Ribulose5-phosphate → 3 H2O + Phosphate + Pyridoxal phosphate + L-Glutamate + 2 H+  (cytosol)